bsubtilis (hollowjellyfish0405/GEM-Analysis-gapseq-AlphaGEM-Zebrafish): benzoate biosynthesis II (CoA-independent, non-beta-oxidative)
Organism: an organism or community that the file does not name
7 reactions and 12 genes.

- L-Phenylalanine → NH3 + (E)-Cinnamate in the cytosol. L-phenylalanine ammonia-lyase (trans-cinnamate-forming) (EC 4.3.1.23, 4.3.1.25), encoded by sp_P10944_P10944.
- H2O + NAD + p-Hydroxybenzaldehyde ⇌ 2 H+ + NADH + 4-Hydroxybenzoate in the cytosol. 4-hydroxybenzaldehyde:NAD+ oxidoreductase (EC 1.2.1.28), encoded by sp_O06478_O06478 or sp_O34660_O34660 or sp_P39634_P39634 or sp_P42236_P42236 or sp_P42412_P42412 or sp_P71016_P71016 or sp_P94358_P94358 or sp_P94391_P94391 or sp_P94428_P94428.
- H2O + NAD + Benzaldehyde ⇌ 2 H+ + NADH + Benzoate in the cytosol. Benzaldehyde:NAD+ oxidoreductase (EC 1.2.1.28), encoded by sp_O06478_O06478 or sp_O34660_O34660 or sp_P39634_P39634 or sp_P42236_P42236 or sp_P42412_P42412 or sp_P71016_P71016 or sp_P94358_P94358 or sp_P94391_P94391 or sp_P94428_P94428.
- H2O + NADP + p-Tolualdehyde ⇌ 2 H+ + NADPH + Toluate in the cytosol. p-Methylbenzaldehyde:NADP+ oxidoreductase (EC 1.2.1.28), encoded by sp_O06478_O06478 or sp_O34660_O34660 or sp_P39616_P39616 or sp_P42236_P42236 or sp_P42412_P42412 or sp_P46329_P46329 or sp_P71016_P71016 or sp_P94358_P94358 or sp_P94391_P94391 or sp_P94428_P94428.
- H2O + NADP + o-Tolualdehyde ⇌ 2 H+ + NADPH + o-Toluate in the cytosol. rxn03934 (EC 1.2.1.28), encoded by sp_O06478_O06478 or sp_O34660_O34660 or sp_P39616_P39616 or sp_P42236_P42236 or sp_P42412_P42412 or sp_P46329_P46329 or sp_P71016_P71016 or sp_P94358_P94358 or sp_P94391_P94391 or sp_P94428_P94428.
- H2O + NADP + m-Tolualdehyde ⇌ 2 H+ + NADPH + m-toluate in the cytosol. rxn03935 (EC 1.2.1.28), encoded by sp_O06478_O06478 or sp_O34660_O34660 or sp_P39616_P39616 or sp_P42236_P42236 or sp_P42412_P42412 or sp_P46329_P46329 or sp_P71016_P71016 or sp_P94358_P94358 or sp_P94391_P94391 or sp_P94428_P94428.
- H2O + NAD + 3-Hydroxybenzaldehyde ⇌ 2 H+ + NADH + 3-Hydroxybenzoate in the cytosol. 3-hydroxybenzaldehyde:NAD+ oxidoreductase (EC 1.2.1.28), encoded by sp_O06478_O06478 or sp_O34660_O34660 or sp_P39634_P39634 or sp_P42236_P42236 or sp_P42412_P42412 or sp_P71016_P71016 or sp_P94358_P94358 or sp_P94391_P94391 or sp_P94428_P94428.

Genes: sp_P10944_P10944, sp_O06478_O06478, sp_O34660_O34660, sp_P39634_P39634, sp_P42236_P42236, sp_P42412_P42412, sp_P71016_P71016, sp_P94358_P94358, sp_P94391_P94391, sp_P94428_P94428, sp_P39616_P39616, sp_P46329_P46329